One subsystem of EMBL GEMs Gemella haemolysans ATCC 10379, a genome-scale metabolic model of Gemella haemolysans ATCC 10379: 7 reactions and 8 genes.
The model file names no subsystems; reactions are grouped by the subsystem or pathway that their identifiers have in BiGG, VMH, KEGG or MetaCyc, so a group may be only a fragment of its pathway.

1. Alanine racemase, EC 5.1.1.1
   L-Alanine <-> D-Alanine  (cytosol)
   Genes: alr or F4V11_RS04610

2. L-alanine transaminase, EC 2.6.1.2
   2-Oxoglutarate + L-Alanine <-> L-Glutamate + Pyruvate  (cytosol)
   Genes: F4V11_RS07525

3. Aspartate transaminase, EC 2.6.1.1
   2-Oxoglutarate + L-Aspartate <-> L-Glutamate + Oxaloacetate  (cytosol)
   Genes: F4V11_RS01435

4. E L-alanine-alpha-keto acid aminotransferase, EC 2.6.1.12
   L-Alanine + Oxaloacetate <-> L-Aspartate + Pyruvate  (cytosol)
   Genes: F4V11_RS02975

5. Asparagine synthase (glutamine-hydrolysing), EC 6.3.5.4
   L-Aspartate + ATP + L-Glutamine + H2O -> AMP + L-Asparagine + L-Glutamate + H+ + Diphosphate  (cytosol)
   Genes: purF

6. L-asparaginase, EC 3.5.1.38
   L-Asparagine + H2O -> L-Aspartate + Ammonium  (cytosol)
   Genes: F4V11_RS08015

7. Aspartate semialdehyde dehydrogenase  irreversible, EC 1.2.1.11
   4-Phospho-L-aspartate + H+ + NADPH -> L-Aspartate 4-semialdehyde + NADP+ + Phosphate  (cytosol)
   Genes: asd

Subsystem: Alanine and Aspartate Metabolism